A KEGG organism pathway
Organism: Desulfitobacterium hafniense DCB-2 (Prokaryotes > Bacteria > Clostridia > Desulfitobacterium)
The steps and any description are KEGG's general ones. This genome's genes are matched to them by orthology.

Reaction sequence 1 (genes listed for only part of it):
1) Sulfate => Adenylyl sulfate. ATP + Sulfate <=> Diphosphate + Adenylyl sulfate (R00529, EC 2.7.7.4). Catalysed by bifunctional enzyme CysN/CysC: Dhaf_4111; sulfate adenylyltransferase subunit 2: Dhaf_4112.
2) Adenylyl sulfate => 3'-Phosphoadenylyl sulfate. ATP + Adenylyl sulfate <=> ADP + 3'-Phosphoadenylyl sulfate (R00509, EC 2.7.1.25). Catalysed by bifunctional enzyme CysN/CysC: Dhaf_4111.
3) 3'-Phosphoadenylyl sulfate => Sulfite. Thioredoxin + 3'-Phosphoadenylyl sulfate <=> Thioredoxin disulfide + Sulfite + Adenosine 3',5'-bisphosphate (R02021, EC 1.8.4.8). Catalysed by phosphoadenosine phosphosulfate reductase: Dhaf_4113.
4) Sulfite => Hydrogen sulfide. Reaction R00858 or R00859. No gene is listed for this step.

Reaction sequence 2 (genes listed for only part of it):
1) Sulfate => Adenylyl sulfate. Reaction R00529 (Dhaf_4111, Dhaf_4112), as in step 1 of reaction sequence 1.
2) Adenylyl sulfate => Sulfite. Reaction R08553. No gene is listed for this step.
3) Sulfite => Protein-trisulfide. Protein-trisulfide + NAD+ + 3 H2O <=> Protein dithiol + Sulfite + NADH + H+ (R00861, EC 1.8.1.22). Catalysed by dissimilatory sulfite reductase alpha subunit: Dhaf_0252; dissimilatory sulfite reductase beta subunit: Dhaf_0253.
4) Protein-trisulfide => Hydrogen sulfide. Hydrogen sulfide + Protein dithiol + 2 p-Benzoquinone <=> Protein-trisulfide + 2 Hydroquinone (R13227, EC 1.8.5.10). Catalysed by [DsrC]-trisulfide reductase subunit M: Dhaf_0256; [DsrC]-trisulfide reductase subunit K: Dhaf_0257; [DsrC]-trisulfide reductase subunit J: Dhaf_0258; [DsrC]-trisulfide reductase subunit O: Dhaf_0259; [DsrC]-trisulfide reductase subunit P: Dhaf_0260.

Further reactions:
* Hydrogen sulfide => L-Cysteine. O-Acetyl-L-serine + Hydrogen sulfide <=> L-Cysteine + Acetate (R00897, EC 2.5.1.47). Catalysed by cysteine synthase: Dhaf_1149.
* Links Tetrathionate and Thiosulfate. Tetrathionate + 2 e- <=> 2 Thiosulfate (R10150). Catalysed by tetrathionate reductase subunit A: Dhaf_4785; tetrathionate reductase subunit B: Dhaf_0536.

Other genes on the map:
* Dhaf_1362: thiosulfate dehydrogenase (quinone) large subunit [K16937; EC 1.8.5.2]

The pathway described above: Sulfur cycle - Desulfitobacterium hafniense DCB-2
KEGG pathway dhd01320
Class: Pathway map

Modules complete in this genome:
* Cysteine biosynthesis, serine => cysteine (M00021)
